HOT1A3_ProkkaAnnotation_nogap_model_SEED_model (wosnat/HOT1A3-model): genome-scale metabolic model of an organism or community that the file does not name
File HOT1A3_ProkkaAnnotation_nogap.model.sbml in the GitHub repository wosnat/HOT1A3-model.

The model has 1473 reactions, 1684 metabolites and 713 genes. Metabolites by compartment: cytosol_0 1592, extracellular_0 92.
The model file names no subsystems; reactions are grouped by the subsystem or pathway that their identifiers have in BiGG, VMH, KEGG or MetaCyc, so a group may be only a fragment of its pathway.

Subsystems (reactions, genes):
- Reactions with no subsystem: 411, 247
- Purine metabolism: 72, 66
- Pyrimidine metabolism: 64, 29
- Exchange and demand reactions: 49, 0
- Transport: 47, 10
- Fatty acid biosynthesis: 31, 15
- Arginine and proline metabolism: 22, 20
- Glycine, serine and threonine metabolism: 21, 25
- Cysteine and methionine metabolism: 21, 21
- Glycolysis / Gluconeogenesis: 20, 29
- Pentose phosphate pathway: 19, 16
- Alanine, aspartate and glutamate metabolism: 19, 22
- Metabolism of xenobiotics by cytochrome P450: 19, 4
- Aminoacyl-tRNA biosynthesis: 18, 20
- Galactose metabolism: 17, 6
- Nicotinate and nicotinamide metabolism: 16, 14
- Valine, leucine and isoleucine degradation: 16, 10
- Fatty acid elongation: 15, 8
- Porphyrin and chlorophyll metabolism: 15, 13
- Folate biosynthesis: 14, 14
- Valine, leucine and isoleucine biosynthesis: 14, 10
- Histidine metabolism: 13, 15
- Pantothenate and CoA biosynthesis: 13, 14
- Lipopolysaccharide biosynthesis: 13, 13
- Amino sugar and nucleotide sugar metabolism: 13, 15
- Citrate cycle (TCA cycle): 12, 14
- Pyruvate metabolism: 12, 17
- Drug metabolism - other enzymes: 12, 10
- Phenylalanine, tyrosine and tryptophan biosynthesis: 12, 13
- Biosynthesis of unsaturated fatty acids: 12, 4
- Propanoate metabolism: 11, 12
- Phenylalanine metabolism: 11, 18
- Starch and sucrose metabolism: 11, 7
- Ubiquinone and other terpenoid-quinone biosynthesis: 11, 18
- Glutathione metabolism: 10, 26
- Vitamin B6 metabolism: 10, 7
- Pentose and glucuronate interconversions: 10, 7
- Lysine biosynthesis: 10, 12
- superpathway of phospholipid biosynthesis I (bacteria): 10, 8
- Tryptophan metabolism: 9, 10
- superpathway of fatty acid biosynthesis II (plant): 9, 9
- Glyoxylate and dicarboxylate metabolism: 8, 15
- Fructose and mannose metabolism: 8, 9
- Terpenoid backbone biosynthesis: 8, 7
- Streptomycin biosynthesis: 7, 9
- Peptidoglycan biosynthesis: 7, 4
- Thiamine metabolism: 7, 7
- Chloroalkane and chloroalkene degradation: 7, 7
- Glycerophospholipid metabolism: 7, 4
- Biotin metabolism: 7, 5
- molybdenum cofactor biosynthesis: 7, 8
- Methane metabolism: 6, 5
- Nitrogen metabolism: 6, 6
- Glycerolipid metabolism: 6, 9
- Fatty Acid Degradation: 6, 10
- Drug metabolism - cytochrome P450: 6, 5
- alpha-Linolenic acid metabolism: 6, 5
- biotin biosynthesis I: 6, 8
- palmitoleate biosynthesis I (from (5Z)-dodec-5-enoate): 6, 7
- One carbon pool by folate: 5, 4
- Chlorocyclohexane and chlorobenzene degradation: 5, 2
- Taurine and hypotaurine metabolism: 4, 4
- Carbon fixation in photosynthetic organisms: 4, 4
- Sulfur metabolism: 4, 7
- Geraniol degradation: 4, 6
- Tyrosine metabolism: 4, 5
- Riboflavin metabolism: 4, 5
- D-Alanine metabolism: 4, 4
- anhydromuropeptides recycling II: 4, 8
- Sphingolipid metabolism: 3, 2
- Butanoate metabolism: 3, 4
- Inositol phosphate metabolism: 3, 3
- beta-Alanine metabolism: 3, 4
- superpathway of chorismate metabolism: 3, 6
- Lysine degradation: 3, 2
- D-Glutamine and D-glutamate metabolism: 3, 3
- fatty acid elongation -- saturated: 3, 6
- glycine biosynthesis II: 3, 3
- aerobic respiration I (cytochrome c): 2, 6
- Limonene and pinene degradation: 2, 2
- Selenocompound metabolism: 2, 3
- Arachidonic acid metabolism: 2, 2
- Glycosphingolipid biosynthesis - ganglio series: 2, 5
- Cyanoamino acid metabolism: 2, 1
- Penicillin and cephalosporin biosynthesis: 2, 2
- Benzoate degradation: 2, 1
- D-Arginine and D-ornithine metabolism: 2, 1
- propene degradation: 2, 1
- superpathway of fatty acid biosynthesis initiation (E. coli): 2, 3
- Retinol metabolism: 2, 4
- Naphthalene degradation: 2, 3
- Synthesis and degradation of ketone bodies: 2, 3
- long-chain fatty acid activation: 2, 3
- L-cysteine degradation III: 2, 1
- superpathway of pyridoxal 5'-phosphate biosynthesis and salvage: 2, 2
- superpathway of unsaturated fatty acids biosynthesis (E. coli): 2, 6
- 2-methylcitrate cycle II: 2, 2
- ubiquinol-9 biosynthesis (prokaryotic): 2, 3
- ubiquinol-7 biosynthesis (prokaryotic): 2, 3
- ubiquinol-10 biosynthesis (prokaryotic): 2, 3
- ATP biosynthesis: 1, 3
- superpathway of cytosolic glycolysis (plants), pyruvate dehydrogenase and TCA cycle: 1, 2
- sedoheptulose bisphosphate bypass: 1, 1
- pentose phosphate pathway (oxidative branch) I: 1, 1
- methylglyoxal degradation VI: 1, 1
- superpathway of (Kdo)2-lipid A biosynthesis: 1, 1
- (aminomethyl)phosphonate degradation: 1, 1
- tetrahydromonapterin biosynthesis: 1, 1
- fatty acid salvage: 1, 3
- C5-Branched dibasic acid metabolism: 1, 2
- sporopollenin precursors biosynthesis: 1, 1
- Caprolactam degradation: 1, 1
- Butirosin and neomycin biosynthesis: 1, 1
- Tropane, piperidine and pyridine alkaloid biosynthesis: 1, 1
- octane oxidation: 1, 3
- arachidonate metabolites biosynthesis: 1, 1
- Carbon fixation pathways in prokaryotes: 1, 1
- rutin degradation: 1, 1
- ketogluconate metabolism: 1, 2
- superoxide radicals degradation: 1, 3
- unsaturated, even numbered fatty acid beta-oxidation: 1, 2
- Phenylpropanoid biosynthesis: 1, 2
- NAD de novo biosynthesis IV (anaerobic): 1, 1
- superpathway of branched chain amino acid biosynthesis: 1, 1
- UREA CYCLE: 1, 2
- NAD de novo biosynthesis II (from tryptophan): 1, 1
- alliin metabolism: 1, 1
- Fluorobenzoate degradation: 1, 1
- colanic acid building blocks biosynthesis: 1, 1
- formaldehyde oxidation II (glutathione-dependent): 1, 1
- heterolactic fermentation: 1, 1
- superpathway of seleno-compound metabolism: 1, 2
- L-methionine degradation II: 1, 1
- lactose degradation II: 1, 1
- fluoroacetate degradation: 1, 1
- L-leucine degradation III: 1, 3
- pyrroloquinoline quinone biosynthesis: 1, 1
- enterobacterial common antigen biosynthesis: 1, 1
- phenylmercury acetate degradation: 1, 1
- Biosynthesis of ansamycins: 1, 1
- L-carnitine degradation I: 1, 1
- L-methionine salvage from L-homocysteine: 1, 1
- Lipoic acid metabolism: 1, 1
- Ethylbenzene degradation: 1, 3
- Aminobenzoate degradation: 1, 2
- superpathway of histidine, purine, and pyrimidine biosynthesis: 1, 1
- Toluene degradation: 1, 1
- ppGpp biosynthesis: 1, 1
- beta-alanine biosynthesis II: 1, 2
- sorbitol biosynthesis II: 1, 1
- thiamine diphosphate biosynthesis I (E. coli): 1, 1
- thiazole biosynthesis II (aerobic bacteria): 1, 1
- bis(guanylyl molybdenum cofactor) biosynthesis: 1, 1
- L-lysine degradation VII: 1, 0
- prenylated FMNH2 biosynthesis: 1, 1
- thiazole biosynthesis I (facultative anaerobic bacteria): 1, 1
- guanylyl molybdenum cofactor biosynthesis: 1, 1
- cellulose degradation II (fungi): 1, 1
- pyruvate fermentation to acetate and lactate I: 1, 4
- superpathway of hexuronide and hexuronate degradation: 1, 1
- D-galactarate degradation I: 1, 1
- mixed acid fermentation: 1, 1
- 3-hydroxypropanoate cycle: 1, 1
- superpathway of L-methionine biosynthesis (by sulfhydrylation): 1, 1
- superpathway of ubiquinol-6 biosynthesis (eukaryotic): 1, 1
- menaquinol-4 biosynthesis I: 1, 2
- menaquinol-6 biosynthesis: 1, 2
- menaquinol-10 biosynthesis: 1, 2
- methylerythritol phosphate pathway I: 1, 1
- phosphatidate metabolism, as a signaling molecule: 1, 1
- lipoate biosynthesis and incorporation III (Bacillus): 1, 1
- glycogen degradation I: 1, 1
- manganese oxidation II: 1, 1
- diethylphosphate degradation: 1, 2
- iron reduction and absorption: 1, 0

Biomass reaction GramNegativeBiomass auto biomass: 0.00280616 FAD + 0.0311453 Phosphatidylglycerol dioctadecanoyl + 0.0908319 UTP + 0.219088 L-Glutamine + 0.00280616 Fe2+ + 0.184355 L-Proline + 0.00280616 BIOT + RNA transcription + 0.00280616 Siroheme + 0.00280616 UDP-N-acetylglucosamine + 0.0177198 dATP + 0.0143233 dGTP + 0.0250106 Bactoprenyl diphosphate + 0.00280616 ACP + 0.246697 L-Arginine + 0.00280616 Ca2+ + 40.1102 ATP + 0.0250106 Peptidoglycan polymer (n subunits) + 0.00280616 2-Demethylmenaquinone 8 + 0.00280616 Pyridoxal phosphate + 0.200831 L-Aspartate + 0.00280616 CoA + 0.154519 L-Phenylalanine + 0.00280616 Cl- + 0.0792636 L-Histidine + DNA replication + 0.120677 L-Tyrosine + 0.127801 L-Methionine + 0.00280616 GSH + 0.00280616 Spermidine + 0.00280616 Riboflavin + 0.179456 L-Serine + 0.0177198 TTP + 0.0143233 dCTP + 0.00280616 10-Formyltetrahydrofolate + 0.352233 L-Valine + 0.200831 L-Asparagine + 0.0311453 phosphatidylethanolamine dioctadecanoyl + 0.211073 L-Threonine + 0.00280616 FMN + 0.0761465 L-Cysteine + 0.00280616 Zn2+ + Protein biosynthesis + 0.50987 Glycine + 0.00280616 Putrescine + 0.00280616 TPP + 0.00280616 Calomide + 0.00280616 Mn2+ + 0.285438 L-Lysine + 0.00280616 5-Methyltetrahydrofolate + 0.00280616 Co2+ + 0.0250106 core oligosaccharide lipid A + 0.00280616 NADP + 0.00280616 Cu2+ + 0.0841036 CTP + 0.375389 L-Leucine + 0.427934 L-Alanine + 0.00280616 Menaquinone 8 + 0.00280616 Ubiquinone-8 + 0.0311453 Stearoylcardiolipin (B. subtilis) + 0.00280616 Mg + 0.219088 L-Glutamate + 0.00280616 Tetrahydrofolate + 0.00280616 S-Adenosyl-L-methionine + 0.135407 GTP + 0.00280616 NAD + 0.241799 L-Isoleucine + 0.00280616 K+ + 0.00280616 fe3 + 0.00280616 Sulfate + 35.5403 H2O + 0.0472019 L-Tryptophan + 0.00280616 Heme => 40 H+ + 0.00280616 Cobinamide + 0.00280616 Dimethylbenzimidazole + Biomass + 0.484604 PPi + 0.0250106 Peptidoglycan polymer (n-1 subunits) + 0.00280616 apo-ACP + 39.9972 Phosphate + 40 ADP